1437453.6 (emmamglass/ProbioticsAndWomensHealth): Glyoxylate and dicarboxylate metabolism
Organism: Streptomyces leeuwenhoekii
16 reactions and 41 genes.
The model file names no subsystems; reactions are grouped by the subsystem or pathway that their identifiers have in BiGG, VMH, KEGG or MetaCyc, so a group may be only a fragment of its pathway.
Gene identifiers with a prefix, such as sle:sle_00990, appear to be sequence matches in KEGG and can belong to other species.

- D-threo-Isocitric acid <-> Succinate + Glyoxalate in the cytosol. ICL (EC 4.1.3.1), encoded by sle:sle_00990.
- 4-Hydroxy-2-oxoglutarate <-> Pyruvate + Glyoxalate in the cytosol. 2-Keto-4-Hydroxyglutaric Aldolase (EC 4.1.3.16, 4.1.3.42), encoded by sle:sle_48860.
- 2 Glyoxalate + H+ <-> Tartronate semialdehyde + CO2 in the cytosol. Glyoxylate Carboxy-Lyase (Dimerizing; Tartronate-Semialdehyde-Forming) (EC 4.1.1.47), encoded by sle:sle_14780.
- NADP + Glycerate <-> Tartronate semialdehyde + NADPH + H+ in the cytosol. (R)-Glycerate:NADP+ oxidoreductase (EC 1.1.1.60), encoded by sle:sle_14740.
- NAD + Glycerate <-> NADH + H+ + Tartronate semialdehyde in the cytosol. 2-Hydroxy-3-Oxopropionate Reductase (EC 1.1.1.60), encoded by sle:sle_14740.
- Hydroxypyruvate <-> Tartronate semialdehyde in the cytosol. Hydroxypyruvate Aldose-Ketose-Isomerase (EC 5.3.1.22), encoded by strc:AA958_28365 or scw:TU94_26705.
- NADP + Glycolate <-> NADPH + Glyoxalate + H+ in the cytosol. Glyoxylate Reductase (Nadp+) (EC 1.1.1.26, 1.1.1.79), encoded by halu:HUG12_08345.
- 2 H2O2 -> 2 H2O + O2 in the cytosol. CAT (EC 1.11.1.21, 1.11.1.6), encoded by sle:sle_65590 or sle:sle_14750 or sle:sle_25340 or rsa:RSal33209_0845.
- DMF + H2O <-> (CH3)2NH + Formate in the cytosol. N,N-Dimethylformamide amidohydrolase (EC 3.5.1.56), encoded by aab:A4R43_02690.
- Formate + NAD -> NADH + CO2 in the cytosol. Nad+ Oxidoreductase (EC 1.17.1.9, 1.2.1.2), encoded by aau:AAur_2319 or dsf:UWK_01281 or pdx:Psed_3041 or mvq:MYVA_4223.
- H2O + 10-Formyltetrahydrofolate <-> Formate + H+ + Tetrahydrofolate in the cytosol. Formyltetrahydrofolate Hydrolase (EC 3.5.1.10), encoded by sle:sle_40000.
- Glycine + Tetrahydrofolate + NAD <-> 5-10-Methylenetetrahydrofolate + NADH + CO2 + NH3 in the cytosol. Aminomethyltransferase (EC 1.4.4.2, 1.8.1.4, 2.1.2.10), encoded by dru:Desru_3401 or sle:sle_49600 or mmes:MMSR116_02745 or sle:sle_57200 or msd:MYSTI_06963 or scw:TU94_23055 or nbr:O3I_019205 or sle:sle_21840 or sle:sle_15980.
- 2-Phosphoglycolate + H2O -> Phosphate + Glycolate in the cytosol. Phosphoglycolate Phosphatase, Glyoxysomal (EC 3.1.3.18), encoded by sle:sle_23130 or bme:BMEII0327 or sle:sle_39420 or day:FV141_06540 or sfc:Spiaf_2416 or sgd:ELQ87_07885 or erf:FIU90_05485 or strf:ASR50_18155.
- O2 + Glycolate -> H2O2 + Glyoxalate in the cytosol. (S)-2-Hydroxy-Acid Oxidase (EC 1.1.3.15), encoded by dms:E8L03_10965 or sle:sle_43470 or bon:A361_13735 or bts:Btus_1991.
- Ethylmalonyl-CoA <-> (2R)-ethylmalonyl-CoA in the cytosol. (2S)-ethylmalonyl-CoA epimerase (EC 5.1.99.1), encoded by sle:sle_22570 or thep:DYI95_008590.
- (2R)-ethylmalonyl-CoA <-> (2S)-Methylsuccinyl-CoA in the cytosol. (2R)-ethylmalonyl-CoA CoA-carbonylmutase (EC 5.4.99.63), encoded by sle:sle_13030.

Genes: dms:E8L03_10965, sle:sle_43470, bon:A361_13735, bts:Btus_1991, aau:AAur_2319, dsf:UWK_01281, pdx:Psed_3041, mvq:MYVA_4223, dru:Desru_3401, sle:sle_49600, mmes:MMSR116_02745, sle:sle_57200, msd:MYSTI_06963, scw:TU94_23055, nbr:O3I_019205, sle:sle_21840, sle:sle_15980, sle:sle_00990, sle:sle_65590, sle:sle_14750, sle:sle_25340, rsa:RSal33209_0845, aab:A4R43_02690, sle:sle_23130, bme:BMEII0327, sle:sle_39420, day:FV141_06540, sfc:Spiaf_2416, sgd:ELQ87_07885, erf:FIU90_05485, strf:ASR50_18155, sle:sle_13030, sle:sle_14740, sle:sle_48860, sle:sle_14780, sle:sle_22570, thep:DYI95_008590, strc:AA958_28365, scw:TU94_26705, sle:sle_40000, halu:HUG12_08345